One subsystem of iBsu1147_modify (tibbdc/ecBSU1), a genome-scale metabolic model of Bacillus subtilis subsp. subtilis str. 168: 4 reactions and 4 genes.
The model file names no subsystems; reactions are grouped by the subsystem or pathway that their identifiers have in BiGG, VMH, KEGG or MetaCyc, so a group may be only a fragment of its pathway.

reaction | equation | compartment | EC | gene rule | PMID
Hydroxymethylglutaryl-CoA lyase (EC 4.1.3.4) | (S)-3-Hydroxy-3-methylglutaryl-CoA <=> Acetoacetate + Acetyl-CoA | cytosol | 4.1.3.4 | ldeG | -
4-hydroxy-3-methylbut-2-enyl diphosphate reductase (EC 1.17.1.2) | 1-Hydroxy-2-methyl-2-butenyl 4-diphosphate + H+ + NADPH => H2O + Isopentenyl diphosphate + NADP+ | cytosol | 1.17.1.2 | ispH | -
Heptaprenyl diphosphate synthase component II (EC 2.5.1.30);Heptaprenyl diphosphate synthase component I (EC 2.5.1.30)(BSU22760) | Geranylgeranyl diphosphate + Isopentenyl diphosphate => all-trans-Pentaprenyl diphosphate + Pyrophosphate | cytosol | 2.5.1.30 | hepT and hepS | -
4-hydroxy-3-methylbut-2-enyl diphosphate reductase (EC 1.17.1.2) | 1-Hydroxy-2-methyl-2-butenyl 4-diphosphate + H+ + NADPH => Dimethylallyl diphosphate + H2O + NADP+ | cytosol | 1.17.1.2 | ispH | -

Subsystem: Terpenoid backbone biosynthesis